One subsystem of The Consensus Genome-Scale Metabolic Model of Yeast (ModelSEED/ModelSEEDDatabase), a genome-scale metabolic model of an organism or community that the file does not name: 3 reactions and 2 genes.

1. squalene epoxidase (NAD), EC 1.14.14.17
   H+ + NADH + oxygen + squalene => (S)-2,3-epoxysqualene + H2O + NAD  (endoplasmic reticulum)
   Genes: COBRAProtein357 [ERG1]
   Evidence: PMID 10622712

2. squalene epoxidase (NADP), EC 1.14.14.17
   H+ + NADPH + oxygen + squalene => (S)-2,3-epoxysqualene + H2O + NADP(+)  (endoplasmic reticulum)
   Genes: COBRAProtein357 [ERG1]
   Evidence: PMID 10622712

3. squalene synthase, EC 2.5.1.21
   2 farnesyl diphosphate + H+ + NADPH => 2 diphosphate + NADP(+) + squalene  (cytoplasm)
   Genes: COBRAProtein426 [ERG9]

Genes: COBRAProtein357, COBRAProtein426

Subsystem: Sesquiterpenoid and triterpenoid biosynthesis